Ubiquinone and other terpenoid-quinone biosynthesis in Enterococcus faecalis D173
Subsystem of AGORA2 Enterococcus faecalis D173, a genome-scale metabolic model of Enterococcus faecalis D173, version 2.01. It holds 24 reactions and 9 genes.

1. Chorismate pyruvate lyase (CHRPL), EC 4.1.3.40
   chorismate => 4-hydroxybenzoate + Pyruvate  (cytosol)

2. Hydroxybenzoate octaprenyltransferase (HBZOPT), EC 2.5.1.39
   4-hydroxybenzoate + all-trans-Octaprenyl diphosphate => 3-Octaprenyl-4-hydroxybenzoate + Diphosphate  (cytosol)

3. Octaprenyl-hydroxybenzoate decarboxylase (OPHBDC), EC 4.1.1.-
   3-Octaprenyl-4-hydroxybenzoate + proton => 2-Octaprenylphenol + Carbon dioxide  (cytosol)

4. 2-Octaprenylphenol hydroxylase (anaerobic) (OPHHX3)
   2-Octaprenylphenol + 2 ATP + 3 Water + Nicotinamide adenine dinucleotide => 2-Octaprenyl-6-hydroxyphenol + 2 ADP + 3 proton + Nicotinamide adenine dinucleotide - reduced + 2 hydrogenphosphate  (cytosol)

5. 2-octaprenyl-6-hydroxyphenol methylase (OHPHM), EC 2.1.1.222, 2.1.1.64
   2-Octaprenyl-6-hydroxyphenol + S-Adenosyl-L-methionine => 2-Octaprenyl-6-methoxyphenol + S-Adenosyl-L-homocysteine + proton  (cytosol)

6. 2-octaprenyl-6-methoxyphenol hydroxylase (anaerobic) (OMPHHX3), EC 1.14.13.-
   2-Octaprenyl-6-methoxyphenol + 2 ATP + 3 Water + Nicotinamide adenine dinucleotide => 2-Octaprenyl-6-methoxy-1,4-benzoquinol + 2 ADP + 3 proton + Nicotinamide adenine dinucleotide - reduced + 2 hydrogenphosphate  (cytosol)

7. 2-Octaprenyl-6-methoxy-benzoquinol methylase (OMBZLM), EC 2.1.1.201
   2-Octaprenyl-6-methoxy-1,4-benzoquinol + S-Adenosyl-L-methionine => 2-Octaprenyl-3-methyl-6-methoxy- 1,4-benzoquinol + S-Adenosyl-L-homocysteine + proton  (cytosol)

8. 2-Octaprenyl-3-methyl-6-methoxy-1,4-benzoquinol hydroxylase (anaerobic) (OMMBLHX3), EC 1.14.13.-
   2-Octaprenyl-3-methyl-6-methoxy- 1,4-benzoquinol + 2 ATP + 3 Water + Nicotinamide adenine dinucleotide => 2-Octaprenyl-3-methyl-5-hydroxy-6-methoxy-1,4-benzoquinol + 2 ADP + 3 proton + Nicotinamide adenine dinucleotide - reduced + 2 hydrogenphosphate  (cytosol)

9. 3-Dimethylubiquinonol 3-methyltransferase (DMQMT), EC 2.1.1.64
   2-Octaprenyl-3-methyl-5-hydroxy-6-methoxy-1,4-benzoquinol + S-Adenosyl-L-methionine => S-Adenosyl-L-homocysteine + proton + Ubiquinol-8  (cytosol)

10. S-adenosylmethione,2-demthylmenaquinone methyltransferase (menaquinone 7) (AMMQT72)
   S-Adenosyl-L-homocysteine + Menaquinol 7 + Nicotinamide adenine dinucleotide phosphate => 2-Demethylmenaquinone 7 + S-Adenosyl-L-methionine + Nicotinamide adenine dinucleotide phosphate - reduced  (cytosol)

11. 1,4-dihydroxy-2-naphthoate polyprenyltransferase (DHNAOT7), EC 2.5.1.74
   2-Demethylmenaquinone 7 + Carbon dioxide + Nicotinamide adenine dinucleotide - reduced + Diphosphate => 1,4-Dihydroxy-2-naphthoate + all-trans-Heptaprenyl diphosphate + Nicotinamide adenine dinucleotide  (cytosol)

12. 1,4-dihydroxy-2-naphthoate octaprenyltransferase (DHNAOT)
   1,4-Dihydroxy-2-naphthoate + all-trans-Octaprenyl diphosphate => 2-Demethylmenaquinone 8 + Carbon dioxide + proton + Diphosphate  (cytosol)
   Genes: 1169310.3.1822.peg

13. S-adenosylmethione:2-demthylmenaquinone methyltransferase (menaquinone 8) (AMMQT8r)
   2-Demethylmenaquinone 8 + S-Adenosyl-L-methionine <=> S-Adenosyl-L-homocysteine + proton + Menaquinone 8  (cytosol)

14. 1,4-dihydroxy-2-naphthoate octaprenyltransferase (DHNAOT4), EC 2.5.1.74
   1,4-Dihydroxy-2-naphthoate + proton + all-trans-Octaprenyl diphosphate => 2-Demethylmenaquinol 8 + Carbon dioxide + Diphosphate  (cytosol)

15. S-adenosylmethione:2-demthylmenaquinole methyltransferase (menaquinone 8) (AMMQLT8), EC 2.1.1.163
   2-Demethylmenaquinol 8 + S-Adenosyl-L-methionine => S-Adenosyl-L-homocysteine + proton + Menaquinol 8  (cytosol)

16. 2 succinyl 6 hydroxy 2 4 cyclohexadiene 1 carboxylate synthase (2S6HCC), EC 4.2.99.20, 2.2.1.9
   2-Oxoglutarate + proton + Isochorismate <=> 2-Succinyl-6-hydroxy-2,4-cyclohexadiene-1-carboxylate + Carbon dioxide + Pyruvate  (cytosol)

17. O-succinylbenzoate-CoA synthase (SUCBZS), EC 4.2.1.-
   2-Succinyl-6-hydroxy-2,4-cyclohexadiene-1-carboxylate => Water + o-Succinylbenzoate  (cytosol)
   Genes: 1169310.3.424.peg

18. o-succinylbenzoate-CoA ligase (SUCBZL), EC 6.2.1.26
   ATP + Coenzyme A + o-Succinylbenzoate => AMP + Diphosphate + O-Succinylbenzoyl-CoA  (cytosol)
   Genes: 1169310.3.420.peg

19. 1,4-dihydroxy-2-naphthoyl-CoA synthase (DHNAS)
   proton + O-Succinylbenzoyl-CoA => 1,4-Dihydroxy-2-naphthoyl-CoA + Water  (cytosol)
   Genes: WOS_RS05720

20. 1,4-dihydroxy-2-naphthoyl-CoA hydrolase (NCOAH)
   1,4-Dihydroxy-2-naphthoyl-CoA + Water => Coenzyme A + 1,4-Dihydroxy-2-naphthoate + proton  (cytosol)
   Genes: 1169310.3.418.peg

21. naphthoate synthase (NPHS), EC 4.1.3.36
   O-Succinylbenzoyl-CoA => Coenzyme A + 1,4-Dihydroxy-2-naphthoate  (cytosol)
   Genes: 1169310.3.419.peg

22. isochorismate synthase (ICHORS), EC 5.4.99.6
   chorismate <=> Isochorismate  (cytosol)
   Genes: 1169310.3.421.peg

23. 2-succinyl-5-enolpyruvyl-6-hydroxy-3-cyclohexene-1-carboxylic-acid synthase (SEPHCHS), EC 2.2.1.9
   2-Oxoglutarate + proton + Isochorismate => 2-Succinyl-5-enolpyruvyl-6-hydroxy-3-cyclohexene-1-carboxylate + Carbon dioxide  (cytosol)
   Genes: 1169310.3.422.peg

24. 2-succinyl-6-hydroxy-2,4-cyclohexadiene-1-carboxylate synthase (SHCHCS3), EC 4.2.99.20
   2-Succinyl-5-enolpyruvyl-6-hydroxy-3-cyclohexene-1-carboxylate => 2-Succinyl-6-hydroxy-2,4-cyclohexadiene-1-carboxylate + Pyruvate  (cytosol)
   Genes: 1169310.3.423.peg

Genes: 1169310.3.1822.peg, WOS_RS05720, 1169310.3.421.peg, 1169310.3.418.peg, 1169310.3.419.peg, 1169310.3.422.peg, 1169310.3.423.peg, 1169310.3.420.peg, 1169310.3.424.peg